HOT1A3_annotate_genome_nogap_model_SEED_model (wosnat/HOT1A3-model): Citrate cycle (TCA cycle)
Organism: an organism or community that the file does not name
12 reactions and 14 genes.
The model file names no subsystems; reactions are grouped by the subsystem or pathway that their identifiers have in BiGG, VMH, KEGG or MetaCyc, so a group may be only a fragment of its pathway.

- NAD + L-Malate <-> NADH + Oxaloacetate + H+ in the cytosol_0. (S)-malate:NAD+ oxidoreductase (EC 1.1.1.299, 1.1.1.37), encoded by ACZ81_RS16730.
- H2O + Acetyl-CoA + Oxaloacetate -> CoA + H+ + Citrate in the cytosol_0. acetyl CoA oxaloacetate C acetyltransferase thioester hydrolysing (EC 2.3.3.1, 2.3.3.16, 2.3.3.3), encoded by ACZ81_RS09770 or ACZ81_RS04565.
- Citrate <-> H2O + cis-Aconitate in the cytosol_0. citrate hydro lyase cis aconitate forming (EC 4.2.1.3, 4.2.1.4), encoded by ACZ81_RS03455 or ACZ81_RS03425 or ACZ81_RS01640.
- Isocitrate <-> H2O + cis-Aconitate in the cytosol_0. isocitrate hydro lyase cis aconitate forming (EC 4.2.1.3), encoded by ACZ81_RS03455 or ACZ81_RS01640 or ACZ81_RS03425.
- ATP + CoA + Succinate <-> ADP + Phosphate + Succinyl-CoA in the cytosol_0. Succinate:CoA ligase (ADP-forming) (EC 6.2.1.5), encoded by ACZ81_RS09805 or ACZ81_RS09810.
- Succinyl-CoA + Dihydrolipoamide <-> CoA + S-Succinyldihydrolipoamide in the cytosol_0. succinyl-CoA:enzyme N6-(dihydrolipoyl)lysine S-succinyltransferase (EC 2.3.1.61), encoded by ACZ81_RS09800.
- Lipoamide + 3-Carboxy-1-hydroxypropyl-ThPP <-> TPP + S-Succinyldihydrolipoamide in the cytosol_0. 3-Carboxy-1-hydroxypropyl-ThPP:lipoamde (EC 1.2.4.2), encoded by ACZ81_RS09795.
- 2-Oxoglutarate + TPP + H+ -> CO2 + 3-Carboxy-1-hydroxypropyl-ThPP in the cytosol_0. 2-Oxoglutarate:Thiamin diphosphate 2-oxidoreductase(decarboxylating (EC 1.2.4.2), encoded by ACZ81_RS09795.
- NAD + Isocitrate -> NADH + CO2 + 2-Oxoglutarate in the cytosol_0. Isocitrate:NAD+ oxidoreductase (decarboxylating) (EC 1.1.1.286, 1.1.1.41), encoded by ACZ81_RS04740.
- L-Malate <-> H2O + Fumarate in the cytosol_0. S malate hydro lyase fumarate forming (EC 4.2.1.2), encoded by ACZ81_RS10130 or ACZ81_RS15485.
- NADP + Isocitrate <-> NADPH + H+ + Oxalosuccinate in the cytosol_0. Isocitrate:NADP+ oxidoreductase (decarboxylating) (EC 1.1.1.42), encoded by ACZ81_RS09200.
- H+ + Oxalosuccinate -> CO2 + 2-Oxoglutarate in the cytosol_0. oxalosuccinate carboxy lyase 2 oxoglutarate forming (EC 1.1.1.42, 4.1.1.-), encoded by ACZ81_RS09200.

Genes: ACZ81_RS09200, ACZ81_RS09795, ACZ81_RS09800, ACZ81_RS16730, ACZ81_RS09805, ACZ81_RS09810, ACZ81_RS04740, ACZ81_RS10130, ACZ81_RS15485, ACZ81_RS03455, ACZ81_RS01640, ACZ81_RS03425, ACZ81_RS09770, ACZ81_RS04565